Amino acid metabolism: Valine, Leucine and Isoleucine biosynthesis in an organism or community that the file does not name
Subsystem of P3_B4 (Mvgnu/glyclact), a genome-scale metabolic model of an organism or community that the file does not name. It holds 3 reactions and 2 genes.
The model file names no subsystems; reactions are grouped by the subsystem or pathway that their identifiers have in BiGG, VMH, KEGG or MetaCyc, so a group may be only a fragment of its pathway.

1. Acetolactate synthase (step 2) (ACLSb)
   2-(alpha-Hydroxyethyl)thiamine diphosphate + Pyruvate → (S)-2-Acetolactate + Thiamine diphosphate  (cytosol)
   Genes: IMMFLOJA_03411

2. Ketol-acid reductoisomerase (KARI_1)
   (S)-2-Aceto-2-hydroxybutanoate → (R)-3-Hydroxy-3-methyl-2-oxopentanoate  (cytosol)
   Genes: IMMFLOJA_00642

3. Ketol-acid reductoisomerase, (R)-2,3-Dihydroxy-3-methylpentanoate forming (KARI_23dhmp_1)
   (R)-3-Hydroxy-3-methyl-2-oxopentanoate + H+ + Nicotinamide adenine dinucleotide phosphate - reduced → (R)-2,3-Dihydroxy-3-methylpentanoate + Nicotinamide adenine dinucleotide phosphate  (cytosol)
   Genes: IMMFLOJA_00642